Pathway: Peroxisome - Campylobacter jejuni subsp. jejuni R14
KEGG pathway cjer04146
Organism: Campylobacter jejuni subsp. jejuni R14 (Prokaryotes > Bacteria > Campylobacterota > Campylobacter)
Genes are placed on KEGG's reference pathway by orthology. The organism may not use every step.
Class: Cellular Processes > Transport and catabolism

Genes
- H730_03530: isocitrate dehydrogenase [K00031; EC 1.1.1.42]
- H730_07885: catalase [K03781; EC 1.11.1.6]
- H730_01175: superoxide dismutase [K04564; EC 1.15.1.1]
